One subsystem of Path2Models BMID000000140907, a genome-scale metabolic model of Pedobacter heparinus (strain ATCC 13125 / DSM 2366 / NCIB 9290): 14 reactions and 8 genes.
The model assigns no subsystems; reactions are grouped by the KEGG pathway of their KEGG reaction, so a group may be only a fragment of its pathway. Arrows are two-way because the pipeline did not curate directions.

1. butanoyl-CoA:acetyl-CoA C-butanoyltransferase, EC 2.3.1.155, 2.3.1.16, 2.3.1.9
   CoA + 3-oxohexanoyl-CoA <=> acetyl-CoA(4-) + butanoyl-CoA  (intracellular)
   Genes: Phep_2901 or Phep_3723
   KEGG R01177

2. Hexanoyl-CoA:acetyl-CoA C-acyltransferase, EC 2.3.1.155, 2.3.1.16, 2.3.1.9
   CoA + 3-oxooctanoyl-CoA <=> acetyl-CoA(4-) + hexanoyl-CoA  (intracellular)
   Genes: Phep_3723
   KEGG R04747

3. Octanoyl-CoA:acetyl-CoA C-acyltransferase, EC 2.3.1.155, 2.3.1.16, 2.3.1.9
   CoA + 3-oxodecanoyl-CoA <=> acetyl-CoA(4-) + octanoyl-CoA(4-)  (intracellular)
   Genes: Phep_3723
   KEGG R03778

4. Decanoyl-CoA:acetyl-CoA C-acyltransferase, EC 2.3.1.155, 2.3.1.16, 2.3.1.9
   CoA + 3-oxolauroyl-CoA <=> acetyl-CoA(4-) + decanoyl-CoA  (intracellular)
   Genes: Phep_3723
   KEGG R04742

5. Lauroyl-CoA:acetyl-CoA C-acyltransferase, EC 2.3.1.155, 2.3.1.16, 2.3.1.9
   CoA + 3-oxotetradecanoyl-CoA <=> acetyl-CoA(4-) + lauroyl-CoA(4-)  (intracellular)
   Genes: Phep_3723
   KEGG R03858

6. myristoyl-CoA:acetylCoA C-myristoyltransferase, EC 2.3.1.155, 2.3.1.16, 2.3.1.9
   CoA + 3-oxopalmitoyl-CoA(4-) <=> acetyl-CoA(4-) + myristoyl-CoA(4-)  (intracellular)
   Genes: Phep_3723
   KEGG R03991

7. (S)-hydroxyhexanoyl-CoA:NAD+ oxidoreductase, EC 1.1.1.211, 1.1.1.35
   H(+) + NADH(2-) + 3-oxohexanoyl-CoA <=> (S)-3-hydroxyhexanoyl-CoA + NAD(+)  (intracellular)
   Genes: Phep_3724
   KEGG R04748

8. (S)-hydroxyoctanoyl-CoA:NAD+ oxidoreductase, EC 1.1.1.211, 1.1.1.35
   H(+) + NADH(2-) + 3-oxooctanoyl-CoA <=> (S)-3-hydroxyoctanoyl-CoA + NAD(+)  (intracellular)
   Genes: Phep_3724
   KEGG R04745

9. (S)-hydroxydecanoyl-CoA:NAD+ oxidoreductase, EC 1.1.1.211, 1.1.1.35
   H(+) + NADH(2-) + 3-oxodecanoyl-CoA <=> (S)-3-hydroxydecanoyl-CoA + NAD(+)  (intracellular)
   Genes: Phep_3724
   KEGG R04743

10. (S)-Hydroxydecanoyl-CoA hydro-lyase, EC 4.2.1.17, 4.2.1.74
   H2O + trans-dec-2-enoyl-CoA <=> (S)-3-hydroxydecanoyl-CoA  (intracellular)
   Genes: MetaCyc_GHL9_226_MONOMER or MetaCyc_GHL9_2570_MONOMER
   KEGG R04744

11. (S)-3-hydroxydodecanoyl-CoA:NAD+ oxidoreductase, EC 1.1.1.211, 1.1.1.35
   H(+) + NADH(2-) + 3-oxolauroyl-CoA <=> (S)-3-hydroxylauroyl-CoA + NAD(+)  (intracellular)
   Genes: Phep_3724
   KEGG R04741

12. (S)-3-Hydroxytetradecanoyl-CoA:NAD+ oxidoreductase, EC 1.1.1.211, 1.1.1.35
   H(+) + NADH(2-) + 3-oxotetradecanoyl-CoA <=> (S)-3-hydroxytetradecanoyl-CoA + NAD(+)  (intracellular)
   Genes: Phep_3724
   KEGG R04739

13. (S)-3-Hydroxyhexadecanoyl-CoA:NAD+ oxidoreductase, EC 1.1.1.211, 1.1.1.35
   H(+) + NADH(2-) + 3-oxopalmitoyl-CoA(4-) <=> NAD(+) + (S)-3-hydroxypalmitoyl-CoA  (intracellular)
   Genes: Phep_3724
   KEGG R04737

14. Palmitoyl-CoA hydrolase, EC 3.1.2.2, 3.1.2.22
   H2O + palmitoyl-CoA <=> H(+) + palmitate + CoA  (intracellular)
   Genes: Phep_1599 or Phep_1560 or Phep_3732
   KEGG R01274

Subsystem: Fatty acid elongation